Arginine and proline metabolism - Klebsiella sp. M5al
KEGG pathway klm00330
Organism: Klebsiella sp. M5al (Prokaryotes > Bacteria > Enterobacteria > Klebsiella)
Projected from a reference pathway through KEGG orthologs, so not all of it need apply to this organism.
Only part of this genome's gene assignments is listed here.
Class: Metabolism > Amino acid metabolism

[Arginine succinyltransferase pathway, arginine => glutamate (module M00879, complete in this genome)]
1. L-Arginine => N2-Succinyl-L-arginine. Succinyl-CoA + L-Arginine <=> CoA + N2-Succinyl-L-arginine (R00832, EC 2.3.1.109). Catalysed by arginine N-succinyltransferase: BWI76_11675.
2. N2-Succinyl-L-arginine => N2-Succinyl-L-ornithine. N2-Succinyl-L-arginine + 2 H2O <=> N2-Succinyl-L-ornithine + CO2 + 2 Ammonia (R04189, EC 3.5.3.23). Catalysed by succinylarginine dihydrolase: BWI76_11685.
3. N2-Succinyl-L-ornithine => N-Succinyl-L-glutamate 5-semialdehyde. N2-Succinyl-L-ornithine + 2-Oxoglutarate <=> N-Succinyl-L-glutamate 5-semialdehyde + L-Glutamate (R04217, EC 2.6.1.81). Catalysed by succinylornithine aminotransferase: BWI76_11670.
4. N-Succinyl-L-glutamate 5-semialdehyde => N-Succinyl-L-glutamate. N-Succinyl-L-glutamate 5-semialdehyde + NAD+ + H2O <=> N-Succinyl-L-glutamate + NADH + H+ (R05049, EC 1.2.1.71). Catalysed by succinylglutamic semialdehyde dehydrogenase: BWI76_11680.
5. N-Succinyl-L-glutamate => L-Glutamate. N-Succinyl-L-glutamate + H2O <=> L-Glutamate + Succinate (R00411, EC 3.5.1.96). Catalysed by succinylglutamate desuccinylase: BWI76_11690.

[Polyamine biosynthesis, arginine => agmatine => putrescine => spermidine (module M00133, complete in this genome)]
1. L-Arginine => Agmatine. L-Arginine <=> Agmatine + CO2 (R00566, EC 4.1.1.19). Catalysed by arginine decarboxylase: BWI76_24030.
2. Agmatine => Putrescine. Agmatine + H2O <=> Putrescine + Urea (R01157, EC 3.5.3.11). Catalysed by agmatinase: BWI76_24025.
3. New starting compound: S-Adenosyl-L-methionine => S-Adenosylmethioninamine. S-Adenosyl-L-methionine + H+ <=> S-Adenosylmethioninamine + CO2 (R00178, EC 4.1.1.50). Catalysed by S-adenosylmethionine decarboxylase: BWI76_04920.
4. S-Adenosylmethioninamine + Putrescine => Spermidine. S-Adenosylmethioninamine + Putrescine <=> 5'-Methylthioadenosine + Spermidine (R01920, EC 2.5.1.16). Catalysed by spermidine synthase: BWI76_04925.

[GABA biosynthesis, prokaryotes, putrescine => GABA (module M00136, complete in this genome)]
1. Putrescine => gamma-L-Glutamylputrescine. ATP + L-Glutamate + Putrescine <=> ADP + Orthophosphate + gamma-L-Glutamylputrescine (R07414, EC 6.3.1.11). Catalysed by gamma-glutamylputrescine synthase: BWI76_10710.
2. gamma-L-Glutamylputrescine => gamma-Glutamyl-gamma-aminobutyraldehyde. Reaction R07415.
3. gamma-Glutamyl-gamma-aminobutyraldehyde => 4-(L-gamma-Glutamylamino)butanoate. gamma-Glutamyl-gamma-aminobutyraldehyde + NAD+ + H2O <=> 4-(L-gamma-Glutamylamino)butanoate + NADH + H+ (R07417, EC 1.2.1.99). Catalysed by 4-(gamma-glutamylamino)butanal dehydrogenase: BWI76_10695. Alternatively: gamma-Glutamyl-gamma-aminobutyraldehyde + NADP+ + H2O <=> 4-(L-gamma-Glutamylamino)butanoate + NADPH + H+ (R07418, EC 1.2.1.99). Catalysed by 4-(gamma-glutamylamino)butanal dehydrogenase: BWI76_10695.
4. 4-(L-gamma-Glutamylamino)butanoate => 4-Aminobutanoate. 4-(L-gamma-Glutamylamino)butanoate + H2O <=> 4-Aminobutanoate + L-Glutamate (R07419, EC 3.5.1.94). Catalysed by gamma-glutamyl-gamma-aminobutyrate hydrolase: BWI76_10705.

[Proline biosynthesis, glutamate => proline (module M00015, complete in this genome)]
1. L-Glutamate => L-Glutamyl 5-phosphate. ATP + L-Glutamate <=> ADP + L-Glutamyl 5-phosphate (R00239, EC 2.7.2.11). Catalysed by glutamate 5-kinase: BWI76_05840.
2. L-Glutamyl 5-phosphate => L-Glutamate 5-semialdehyde. L-Glutamate 5-semialdehyde + Orthophosphate + NADP+ <=> L-Glutamyl 5-phosphate + NADPH + H+ (R03313, EC 1.2.1.41). Catalysed by glutamate-5-semialdehyde dehydrogenase: BWI76_05835.
3. L-Glutamate 5-semialdehyde <=> (S)-1-Pyrroline-5-carboxylate. L-Glutamate 5-semialdehyde <=> (S)-1-Pyrroline-5-carboxylate + H2O (R03314). Non-enzymatic.
4. (S)-1-Pyrroline-5-carboxylate <=> L-Proline. L-Proline + NADP+ <=> (S)-1-Pyrroline-5-carboxylate + NADPH + H+ (R01251, EC 1.5.1.2). Catalysed by pyrroline-5-carboxylate reductase: BWI76_05700, BWI76_06170, BWI76_14970.

[Proline degradation, proline => glutamate (module M00970, complete in this genome)]
1. L-Proline => (S)-1-Pyrroline-5-carboxylate. L-Proline + Quinone <=> (S)-1-Pyrroline-5-carboxylate + Hydroquinone (R01253, EC 1.5.5.2). Catalysed by RHH-type transcriptional regulator, proline utilization regulon repressor / proline dehydrogenase / delta 1-pyrroline-5-carboxylate dehydrogenase: putA (BWI76_10795).
2. (S)-1-Pyrroline-5-carboxylate <=> L-Glutamate 5-semialdehyde. L-Glutamate 5-semialdehyde <=> (S)-1-Pyrroline-5-carboxylate + H2O (R03314). Non-enzymatic.
3. L-Glutamate 5-semialdehyde => L-Glutamate. L-Glutamate 5-semialdehyde + NADP+ + H2O <=> L-Glutamate + NADPH + H+ (R13148, EC 1.2.1.88). Catalysed by RHH-type transcriptional regulator, proline utilization regulon repressor / proline dehydrogenase / delta 1-pyrroline-5-carboxylate dehydrogenase: putA.

[Further reactions]
  (S)-1-Pyrroline-5-carboxylate <=> L-Proline. L-Proline + NAD+ <=> (S)-1-Pyrroline-5-carboxylate + NADH + H+ (R01248, EC 1.5.1.2). Catalysed by pyrroline-5-carboxylate reductase: BWI76_05700, BWI76_06170, BWI76_14970.
  L-Ornithine => Putrescine. L-Ornithine <=> Putrescine + CO2 (R00670, EC 4.1.1.17). Catalysed by ornithine decarboxylase: BWI76_24175.
  4-Guanidinobutanamide => 4-Guanidinobutanoate. 4-Guanidinobutanamide + H2O <=> 4-Guanidinobutanoate + Ammonia (R03180, EC 3.5.1.4). Catalysed by amidase: BWI76_03645, BWI76_07545.
  4-Guanidinobutanoate <=> 4-Aminobutanoate. 4-Guanidinobutanoate + H2O <=> 4-Aminobutanoate + Urea (R01990, EC 3.5.3.7). Catalysed by guanidinobutyrase: BWI76_21880.
  4-Aminobutyraldehyde => 4-Aminobutanoate. 4-Aminobutyraldehyde + NAD+ + H2O <=> 4-Aminobutanoate + NADH + H+ (R02549, EC 1.2.1.19). Catalysed by aminobutyraldehyde dehydrogenase: BWI76_13425.
  Putrescine => N-Acetylputrescine. Acetyl-CoA + Putrescine <=> CoA + N-Acetylputrescine (R01154, EC 2.3.1.57). Catalysed by diamine N-acetyltransferase: BWI76_15910.
  Putrescine => 4-Aminobutyraldehyde. Putrescine + 2-Oxoglutarate <=> 4-Aminobutyraldehyde + L-Glutamate (R01155, EC 2.6.1.82). Catalysed by putrescine aminotransferase: BWI76_24630.
  Creatinine <=> Creatine. Creatinine + H2O <=> Creatine (R01884, EC 3.5.2.10). Catalysed by creatinine amidohydrolase: BWI76_14775.
  Creatinine => N-Methylhydantoin. Creatinine + H2O <=> N-Methylhydantoin + Ammonia (R02922, EC 3.5.4.21). Catalysed by cytosine/creatinine deaminase: BWI76_07850, BWI76_26030.
  L-Glutamate 5-semialdehyde => L-Glutamate. L-Glutamate 5-semialdehyde + NAD+ + H2O <=> L-Glutamate + NADH + H+ (R00245, EC 1.2.1.88). Catalysed by RHH-type transcriptional regulator, proline utilization regulon repressor / proline dehydrogenase / delta 1-pyrroline-5-carboxylate dehydrogenase: putA.
  (S)-1-Pyrroline-5-carboxylate => L-Glutamate. (S)-1-Pyrroline-5-carboxylate + NAD+ + 2 H2O <=> L-Glutamate + NADH + H+ (R00707, EC 1.2.1.88). Catalysed by RHH-type transcriptional regulator, proline utilization regulon repressor / proline dehydrogenase / delta 1-pyrroline-5-carboxylate dehydrogenase: putA.
  L-1-Pyrroline-3-hydroxy-5-carboxylate => Hydroxyproline. Hydroxyproline + NAD+ <=> L-1-Pyrroline-3-hydroxy-5-carboxylate + NADH + H+ (R03291, EC 1.5.1.2). Catalysed by pyrroline-5-carboxylate reductase: BWI76_05700, BWI76_06170, BWI76_14970.
  L-1-Pyrroline-3-hydroxy-5-carboxylate => Hydroxyproline. Hydroxyproline + NADP+ <=> L-1-Pyrroline-3-hydroxy-5-carboxylate + NADPH + H+ (R03293, EC 1.5.1.2). Catalysed by pyrroline-5-carboxylate reductase: BWI76_05700, BWI76_06170, BWI76_14970.
  L-4-Hydroxyglutamate semialdehyde => L-erythro-4-Hydroxyglutamate. L-erythro-4-Hydroxyglutamate + NADH + H+ <=> L-4-Hydroxyglutamate semialdehyde + NAD+ + H2O (R05051, EC 1.2.1.88). Catalysed by RHH-type transcriptional regulator, proline utilization regulon repressor / proline dehydrogenase / delta 1-pyrroline-5-carboxylate dehydrogenase: putA.
  L-erythro-4-Hydroxyglutamate => (4R)-4-Hydroxy-2-oxoglutarate. L-erythro-4-Hydroxyglutamate + 2-Oxoglutarate <=> (4R)-4-Hydroxy-2-oxoglutarate + L-Glutamate (R05052, EC 2.6.1.1). Catalysed by aspartate aminotransferase: BWI76_10245; aspartate aminotransferase: BWI76_09870.
  L-1-Pyrroline-3-hydroxy-5-carboxylate => L-erythro-4-Hydroxyglutamate. L-1-Pyrroline-3-hydroxy-5-carboxylate + NAD+ + 2 H2O <=> L-erythro-4-Hydroxyglutamate + NADH + H+ (R04444, EC 1.2.1.88). Catalysed by RHH-type transcriptional regulator, proline utilization regulon repressor / proline dehydrogenase / delta 1-pyrroline-5-carboxylate dehydrogenase: putA.
  L-1-Pyrroline-3-hydroxy-5-carboxylate => L-erythro-4-Hydroxyglutamate. L-1-Pyrroline-3-hydroxy-5-carboxylate + NADP+ + 2 H2O <=> L-erythro-4-Hydroxyglutamate + NADPH + H+ (R04445, EC 1.2.1.88). Catalysed by RHH-type transcriptional regulator, proline utilization regulon repressor / proline dehydrogenase / delta 1-pyrroline-5-carboxylate dehydrogenase: putA.
  Peptide => L-Proline. Peptide + H2O <=> L-Proline + Peptide (R00135, EC 3.4.11.5). Catalysed by proline iminopeptidase: BWI76_19205.

[Modules complete in this genome]
  Polyamine biosynthesis, arginine => agmatine => putrescine => spermidine (M00133)
  GABA biosynthesis, prokaryotes, putrescine => GABA (M00136)
  Proline biosynthesis, glutamate => proline (M00015)
  Arginine succinyltransferase pathway, arginine => glutamate (M00879)
  Proline degradation, proline => glutamate (M00970)
